BF_LR_Cellulose (itsamit/BovineGut): Citrate cycle (TCA cycle)
Organism: an organism or community that the file does not name
19 reactions and 6 genes.
The model file names no subsystems; reactions are grouped by the subsystem or pathway that their identifiers have in BiGG, VMH, KEGG or MetaCyc, so a group may be only a fragment of its pathway.

1. Isocitrate:NADP+ oxidoreductase (decarboxylating) (rxn01387_c0bf), EC 1.1.1.42
   Isocitrate + NADP ⇌ NADPH + H+ + Oxalosuccinate  (c0bf)
   Genes: fig|6666666.1032887.peg.2370

2. oxalosuccinate carboxy lyase 2 oxoglutarate forming (rxn00199_c0bf), EC 1.1.1.42, 4.1.1.-
   Oxalosuccinate + H+ → 2-Oxoglutarate + CO2  (c0bf)
   Genes: fig|6666666.1032887.peg.2370

3. isocitrate hydro-lyase (cis-aconitate-forming) (rxn01388_c0bf), EC 4.2.1.3
   Isocitrate ⇌ H2O + cis-Aconitate  (c0bf)

4. citrate hydro-lyase (cis-aconitate-forming) (rxn00974_c0bf), EC 4.2.1.3, 4.2.1.4
   Citrate ⇌ cis-Aconitate + H2O  (c0bf)

5. Succinate:CoA ligase (ADP-forming) (rxn00285_c0bf), EC 6.2.1.5
   ATP + CoA + Succinate ⇌ ADP + Phosphate + Succinyl-CoA  (c0bf)

6. Succinate:ubiquinone oxidoreductase (rxn06109_c0bf), EC 1.3.5.1
   Succinate + Q ⇌ Fumarate + QH2  (c0bf)

7. (S)-malate hydro-lyase (fumarate-forming) (rxn00799_c0bf), EC 4.2.1.2
   L-Malate ⇌ H2O + Fumarate  (c0bf)

8. (S)-malate:NAD+ oxidoreductase (rxn00248_c0bf), EC 1.1.1.299, 1.1.1.37
   NAD + L-Malate ⇌ NADH + Oxaloacetate + H+  (c0bf)

9. acetyl CoA oxaloacetate C acetyltransferase thioester hydrolysing (rxn00256_c0bf), EC 2.3.3.1, 2.3.3.16, 2.3.3.3
   H2O + Acetyl-CoA + Oxaloacetate → Citrate + CoA + H+  (c0bf)
   Genes: fig|6666666.1032887.peg.3762 or fig|6666666.1032887.peg.1500

10. Isocitrate:NADP+ oxidoreductase (decarboxylating) (rxn01387_c0lr), EC 1.1.1.42
   NADP + Isocitrate ⇌ NADPH + H+ + Oxalosuccinate  (c0lr)
   Genes: fig|6666666.1104740.peg.2104

11. oxalosuccinate carboxy lyase 2 oxoglutarate forming (rxn00199_c0lr), EC 1.1.1.42, 4.1.1.-
   Oxalosuccinate + H+ → 2-Oxoglutarate + CO2  (c0lr)
   Genes: fig|6666666.1104740.peg.2104

12. isocitrate hydro lyase cis aconitate forming (rxn01388_c0lr), EC 4.2.1.3
   Isocitrate ⇌ cis-Aconitate + H2O  (c0lr)
   Genes: (fig|6666666.1104740.peg.2106) and unknown gene

13. citrate hydro lyase cis aconitate forming (rxn00974_c0lr), EC 4.2.1.3, 4.2.1.4
   Citrate ⇌ H2O + cis-Aconitate  (c0lr)
   Genes: (fig|6666666.1104740.peg.2106) and unknown gene

14. Pyruvate:carbon-dioxide ligase (ADP-forming) (rxn00250_c0lr), EC 6.4.1.1
   ATP + Pyruvate + H2CO3 → ADP + Phosphate + Oxaloacetate + H+  (c0lr)

15. acetyl CoA oxaloacetate C acetyltransferase thioester hydrolysing (rxn00256_c0lr), EC 2.3.3.1, 2.3.3.16, 2.3.3.3
   H2O + Acetyl-CoA + Oxaloacetate → CoA + H+ + Citrate  (c0lr)
   Genes: fig|6666666.1104740.peg.2105

16. (S)-malate:NAD+ oxidoreductase (rxn00248_c0lr), EC 1.1.1.299, 1.1.1.37
   NAD + L-Malate ⇌ NADH + Oxaloacetate + H+  (c0lr)

17. Succinate:CoA ligase (ADP-forming) (rxn00285_c0lr), EC 6.2.1.5
   ATP + CoA + Succinate ⇌ ADP + Phosphate + Succinyl-CoA  (c0lr)

18. Succinate:ubiquinone oxidoreductase (rxn06109_c0lr), EC 1.3.5.1
   Q + Succinate ⇌ QH2 + Fumarate  (c0lr)

19. (S)-malate hydro-lyase (fumarate-forming) (rxn00799_c0lr), EC 4.2.1.2
   L-Malate ⇌ H2O + Fumarate  (c0lr)